Reactions with no subsystem in an organism or community that the file does not name (part 324 of 494)
Subsystem of ME_matrix_GlcAer_WT (opencobra/cobratoolbox), a genome-scale metabolic model of an organism or community that the file does not name. It holds 61636 reactions.

- RNAP_70 + TU0-2121_DNA_act + 6 ATP C10H12N5O13P3 + 2 CTP C9H12N3O14P3 + 3 GTP C10H12N5O14P3 + 5 UTP C9H11N2O15P3 -> RpoD_mono_inact + 15 Diphosphate + transcr_ini_TU0-2121_cplx. tscr_ini_TU0-2121, no gene assigned.
- RNase_III_dim + TU0-2121_mRNA <-> TU0-2121_mRNA_cleav_cplx. TU0-2121_cleavage_cplx, no gene assigned.
- TU0-2121_mRNA_cleav_cplx + 88 H2O -> RNase_III_dim_inact + 19 AMP C10H12N5O7P + b0852_mRNA + b0853_mRNA + 17 CMP C9H12N3O8P + 19 GMP C10H12N5O8P + 88 H+ + 32 UMP C9H11N2O9P. TU0-2121_cleavage, no gene assigned.
- b0852_mRNA -> b0852_mRNA_1. b0852_mRNA_CONV, no gene assigned.
- b0853_mRNA -> b0853_mRNA_1. b0853_mRNA_CONV, no gene assigned.
- GreA_mono + GreB_mono + Mfd_mono + NusA_mono + NusG_mono + Rho_hexa + RpoZ_mono + transcr_ini_TU0-2342_cplx <-> transcr_elo_TU0-2342_cplx. tscr_elo_TU0-2342_ini_rho_dep, no gene assigned.
- 299 ATP C10H12N5O13P3 + 306 CTP C9H12N3O14P3 + 339 GTP C10H12N5O14P3 + 3 H2O + transcr_elo_TU0-2342_cplx + 276 UTP C9H11N2O15P3 -> GreA_mono_inact + GreB_mono_inact + Mfd_mono_inact + NusA_mono_inact + NusG_mono_inact + Rho_hexa_inact + RpoZ_mono_inact + TU0-2342_DNA_neu + 3 ADP C10H12N5O10P2 + b2913_v1_mRNA + 3 H+ + hRNAP_inact + 3 Phosphate + 1217 Diphosphate. tscr_elo_term_TU0-2342_rho_dep, no gene assigned.
- TU0-2342_DNA_neu -> TU0-2342_DNA_act. TU0-2342_DNA_act_bind, no gene assigned.
- RNAP_70 + TU0-2342_DNA_act + 5 ATP C10H12N5O13P3 + 3 CTP C9H12N3O14P3 + 5 GTP C10H12N5O14P3 + 3 UTP C9H11N2O15P3 -> RpoD_mono_inact + 15 Diphosphate + transcr_ini_TU0-2342_cplx. tscr_ini_TU0-2342, no gene assigned.
- b2913_v1_mRNA -> b2913_mRNA_1. b2913_v1_mRNA_CONV, no gene assigned.
- b2913_mRNA_1 + 12 fmet_tRNA_met + 12 H2O + 12 rib_30_ini + 12 rib_50 -> 12 IF1_inact + 12 IF2-GDP + 12 IF3_inact + 12 H+ + 12 Phosphate + rib_ini_b2913_12. tl_ini_b2913_12_rib, no gene assigned.
- b2913_mRNA_1 + fmet_tRNA_met + H2O + rib_30_ini + rib_50 -> IF1_inact + IF2-GDP + IF3_inact + H+ + Phosphate + rib_ini_b2913_1. tl_ini_b2913_1_rib, no gene assigned.
- b2913_mRNA_1 + 24 fmet_tRNA_met + 24 H2O + 24 rib_30_ini + 24 rib_50 -> 24 IF1_inact + 24 IF2-GDP + 24 IF3_inact + 24 H+ + 24 Phosphate + rib_ini_b2913_24. tl_ini_b2913_24_rib, no gene assigned.
- GreA_mono + GreB_mono + Mfd_mono + NusA_mono + NusG_mono + Rho_hexa + RpoZ_mono + transcr_ini_TU0-2402_cplx <-> transcr_elo_TU0-2402_cplx. tscr_elo_TU0-2402_ini_rho_dep, no gene assigned.
- 1351 ATP C10H12N5O13P3 + 1604 CTP C9H12N3O14P3 + 1906 GTP C10H12N5O14P3 + 3 H2O + transcr_elo_TU0-2402_cplx + 1397 UTP C9H11N2O15P3 -> GreA_mono_inact + GreB_mono_inact + Mfd_mono_inact + NusA_mono_inact + NusG_mono_inact + Rho_hexa_inact + RpoZ_mono_inact + TU0-2402_DNA_neu + TU0-2402_mRNA + 3 ADP C10H12N5O10P2 + 3 H+ + hRNAP_inact + 3 Phosphate + 6255 Diphosphate. tscr_elo_term_TU0-2402_rho_dep, no gene assigned.
- TU0-2402_DNA_neu -> TU0-2402_DNA_act. TU0-2402_DNA_act_bind, no gene assigned.
- RNAP_70 + TU0-2402_DNA_act + 7 ATP C10H12N5O13P3 + 5 CTP C9H12N3O14P3 + 2 GTP C10H12N5O14P3 + 2 UTP C9H11N2O15P3 -> RpoD_mono_inact + 15 Diphosphate + transcr_ini_TU0-2402_cplx. tscr_ini_TU0-2402, no gene assigned.
- RNase_III_dim + TU0-2402_mRNA <-> TU0-2402_mRNA_cleav_cplx. TU0-2402_cleavage_cplx, no gene assigned.
- TU0-2402_mRNA_cleav_cplx + 17 H2O -> RNase_III_dim_inact + 3 AMP C10H12N5O7P + b0347_mRNA + b0348_mRNA + b0349_mRNA + b0350_mRNA + b0351_mRNA + b0352_mRNA + CMP C9H12N3O8P + 4 GMP C10H12N5O8P + 17 H+ + 4 UMP C9H11N2O9P. TU0-2402_cleavage, no gene assigned.
- b0347_mRNA -> b0347_mRNA_1. b0347_mRNA_CONV, no gene assigned.
- b0347_mRNA_1 + 16 fmet_tRNA_met + 16 H2O + 16 rib_30_ini + 16 rib_50 -> 16 IF1_inact + 16 IF2-GDP + 16 IF3_inact + 16 H+ + 16 Phosphate + rib_ini_b0347_16. tl_ini_b0347_16_rib, no gene assigned.
- b0347_mRNA_1 + fmet_tRNA_met + H2O + rib_30_ini + rib_50 -> IF1_inact + IF2-GDP + IF3_inact + H+ + Phosphate + rib_ini_b0347_1. tl_ini_b0347_1_rib, no gene assigned.
- b0347_mRNA_1 + 32 fmet_tRNA_met + 32 H2O + 32 rib_30_ini + 32 rib_50 -> 32 IF1_inact + 32 IF2-GDP + 32 IF3_inact + 32 H+ + 32 Phosphate + rib_ini_b0347_32. tl_ini_b0347_32_rib, no gene assigned.
- b0348_mRNA -> b0348_mRNA_1. b0348_mRNA_CONV, no gene assigned.
- b0348_mRNA_1 + 18 fmet_tRNA_met + 18 H2O + 18 rib_30_ini + 18 rib_50 -> 18 IF1_inact + 18 IF2-GDP + 18 IF3_inact + 18 H+ + 18 Phosphate + rib_ini_b0348_18. tl_ini_b0348_18_rib, no gene assigned.
- b0348_mRNA_1 + fmet_tRNA_met + H2O + rib_30_ini + rib_50 -> IF1_inact + IF2-GDP + IF3_inact + H+ + Phosphate + rib_ini_b0348_1. tl_ini_b0348_1_rib, no gene assigned.
- b0348_mRNA_1 + 9 fmet_tRNA_met + 9 H2O + 9 rib_30_ini + 9 rib_50 -> 9 IF1_inact + 9 IF2-GDP + 9 IF3_inact + 9 H+ + 9 Phosphate + rib_ini_b0348_9. tl_ini_b0348_9_rib, no gene assigned.
- b0349_mRNA -> b0349_mRNA_1. b0349_mRNA_CONV, no gene assigned.
- b0349_mRNA_1 + 17 fmet_tRNA_met + 17 H2O + 17 rib_30_ini + 17 rib_50 -> 17 IF1_inact + 17 IF2-GDP + 17 IF3_inact + 17 H+ + 17 Phosphate + rib_ini_b0349_17. tl_ini_b0349_17_rib, no gene assigned.
- b0349_mRNA_1 + fmet_tRNA_met + H2O + rib_30_ini + rib_50 -> IF1_inact + IF2-GDP + IF3_inact + H+ + Phosphate + rib_ini_b0349_1. tl_ini_b0349_1_rib, no gene assigned.
- b0349_mRNA_1 + 8 fmet_tRNA_met + 8 H2O + 8 rib_30_ini + 8 rib_50 -> 8 IF1_inact + 8 IF2-GDP + 8 IF3_inact + 8 H+ + 8 Phosphate + rib_ini_b0349_8. tl_ini_b0349_8_rib, no gene assigned.
- b0350_mRNA -> b0350_mRNA_1. b0350_mRNA_CONV, no gene assigned.
- b0350_mRNA_1 + 15 fmet_tRNA_met + 15 H2O + 15 rib_30_ini + 15 rib_50 -> 15 IF1_inact + 15 IF2-GDP + 15 IF3_inact + 15 H+ + 15 Phosphate + rib_ini_b0350_15. tl_ini_b0350_15_rib, no gene assigned.
- b0350_mRNA_1 + fmet_tRNA_met + H2O + rib_30_ini + rib_50 -> IF1_inact + IF2-GDP + IF3_inact + H+ + Phosphate + rib_ini_b0350_1. tl_ini_b0350_1_rib, no gene assigned.
- b0350_mRNA_1 + 7 fmet_tRNA_met + 7 H2O + 7 rib_30_ini + 7 rib_50 -> 7 IF1_inact + 7 IF2-GDP + 7 IF3_inact + 7 H+ + 7 Phosphate + rib_ini_b0350_7. tl_ini_b0350_7_rib, no gene assigned.
- b0351_mRNA -> b0351_mRNA_1. b0351_mRNA_CONV, no gene assigned.
- b0351_mRNA_1 + 18 fmet_tRNA_met + 18 H2O + 18 rib_30_ini + 18 rib_50 -> 18 IF1_inact + 18 IF2-GDP + 18 IF3_inact + 18 H+ + 18 Phosphate + rib_ini_b0351_18. tl_ini_b0351_18_rib, no gene assigned.
- b0351_mRNA_1 + fmet_tRNA_met + H2O + rib_30_ini + rib_50 -> IF1_inact + IF2-GDP + IF3_inact + H+ + Phosphate + rib_ini_b0351_1. tl_ini_b0351_1_rib, no gene assigned.
- b0351_mRNA_1 + 9 fmet_tRNA_met + 9 H2O + 9 rib_30_ini + 9 rib_50 -> 9 IF1_inact + 9 IF2-GDP + 9 IF3_inact + 9 H+ + 9 Phosphate + rib_ini_b0351_9. tl_ini_b0351_9_rib, no gene assigned.
- b0352_mRNA -> b0352_mRNA_1. b0352_mRNA_CONV, no gene assigned.
- b0352_mRNA_1 + 19 fmet_tRNA_met + 19 H2O + 19 rib_30_ini + 19 rib_50 -> 19 IF1_inact + 19 IF2-GDP + 19 IF3_inact + 19 H+ + 19 Phosphate + rib_ini_b0352_19. tl_ini_b0352_19_rib, no gene assigned.
- b0352_mRNA_1 + fmet_tRNA_met + H2O + rib_30_ini + rib_50 -> IF1_inact + IF2-GDP + IF3_inact + H+ + Phosphate + rib_ini_b0352_1. tl_ini_b0352_1_rib, no gene assigned.
- b0352_mRNA_1 + 9 fmet_tRNA_met + 9 H2O + 9 rib_30_ini + 9 rib_50 -> 9 IF1_inact + 9 IF2-GDP + 9 IF3_inact + 9 H+ + 9 Phosphate + rib_ini_b0352_9. tl_ini_b0352_9_rib, no gene assigned.
- GreA_mono + GreB_mono + Mfd_mono + NusA_mono + NusG_mono + Rho_hexa + RpoZ_mono + transcr_ini_TU0-2421_cplx <-> transcr_elo_TU0-2421_cplx. tscr_elo_TU0-2421_ini_rho_dep, no gene assigned.
- 617 ATP C10H12N5O13P3 + 636 CTP C9H12N3O14P3 + 777 GTP C10H12N5O14P3 + 3 H2O + transcr_elo_TU0-2421_cplx + 654 UTP C9H11N2O15P3 -> GreA_mono_inact + GreB_mono_inact + Mfd_mono_inact + NusA_mono_inact + NusG_mono_inact + Rho_hexa_inact + RpoZ_mono_inact + TU0-2421_DNA_neu + 3 ADP C10H12N5O10P2 + b4242_v1_mRNA + 3 H+ + hRNAP_inact + 3 Phosphate + 2681 Diphosphate. tscr_elo_term_TU0-2421_rho_dep, no gene assigned.
- TU0-2421_DNA_neu -> TU0-2421_DNA_act. TU0-2421_DNA_act_bind, no gene assigned.
- RNAP_70 + TU0-2421_DNA_act + 7 ATP C10H12N5O13P3 + 2 GTP C10H12N5O14P3 + 7 UTP C9H11N2O15P3 -> RpoD_mono_inact + 15 Diphosphate + transcr_ini_TU0-2421_cplx. tscr_ini_TU0-2421, no gene assigned.
- b4242_v1_mRNA -> b4242_mRNA_1. b4242_v1_mRNA_CONV, no gene assigned.
- b4242_mRNA_1 + fmet_tRNA_met + H2O + rib_30_ini + rib_50 -> IF1_inact + IF2-GDP + IF3_inact + H+ + Phosphate + rib_ini_b4242_1. tl_ini_b4242_1_rib, no gene assigned.
- b4242_mRNA_1 + 26 fmet_tRNA_met + 26 H2O + 26 rib_30_ini + 26 rib_50 -> 26 IF1_inact + 26 IF2-GDP + 26 IF3_inact + 26 H+ + 26 Phosphate + rib_ini_b4242_26. tl_ini_b4242_26_rib, no gene assigned.
- b4242_mRNA_1 + 52 fmet_tRNA_met + 52 H2O + 52 rib_30_ini + 52 rib_50 -> 52 IF1_inact + 52 IF2-GDP + 52 IF3_inact + 52 H+ + 52 Phosphate + rib_ini_b4242_52. tl_ini_b4242_52_rib, no gene assigned.
- GreA_mono + GreB_mono + Mfd_mono + NusA_mono + NusG_mono + Rho_hexa + RpoZ_mono + transcr_ini_TU0-2422_cplx <-> transcr_elo_TU0-2422_cplx. tscr_elo_TU0-2422_ini_rho_dep, no gene assigned.
- 617 ATP C10H12N5O13P3 + 636 CTP C9H12N3O14P3 + 777 GTP C10H12N5O14P3 + 3 H2O + transcr_elo_TU0-2422_cplx + 654 UTP C9H11N2O15P3 -> GreA_mono_inact + GreB_mono_inact + Mfd_mono_inact + NusA_mono_inact + NusG_mono_inact + Rho_hexa_inact + RpoZ_mono_inact + TU0-2422_DNA_neu + 3 ADP C10H12N5O10P2 + b4242_mRNA + 3 H+ + hRNAP_inact + 3 Phosphate + 2681 Diphosphate. tscr_elo_term_TU0-2422_rho_dep, no gene assigned.
- TU0-2422_DNA_neu -> TU0-2422_DNA_act. TU0-2422_DNA_act_bind, no gene assigned.
- RNAP_70 + TU0-2422_DNA_act + 7 ATP C10H12N5O13P3 + 2 GTP C10H12N5O14P3 + 7 UTP C9H11N2O15P3 -> RpoD_mono_inact + 15 Diphosphate + transcr_ini_TU0-2422_cplx. tscr_ini_TU0-2422, no gene assigned.
- b4242_mRNA -> b4242_mRNA_1. b4242_mRNA_CONV, no gene assigned.
- GreA_mono + GreB_mono + Mfd_mono + NusA_mono + NusG_mono + Rho_hexa + RpoZ_mono + transcr_ini_TU0-2521_cplx <-> transcr_elo_TU0-2521_cplx. tscr_elo_TU0-2521_ini_rho_dep, no gene assigned.
- 564 ATP C10H12N5O13P3 + 651 CTP C9H12N3O14P3 + 572 GTP C10H12N5O14P3 + 3 H2O + transcr_elo_TU0-2521_cplx + 483 UTP C9H11N2O15P3 -> GreA_mono_inact + GreB_mono_inact + Mfd_mono_inact + NusA_mono_inact + NusG_mono_inact + Rho_hexa_inact + RpoZ_mono_inact + TU0-2521_DNA_neu + 3 ADP C10H12N5O10P2 + b0805_mRNA + 3 H+ + hRNAP_inact + 3 Phosphate + 2267 Diphosphate. tscr_elo_term_TU0-2521_rho_dep, no gene assigned.
- TU0-2521_DNA_neu -> TU0-2521_DNA_act. TU0-2521_DNA_act_bind, no gene assigned.
- RNAP_70 + TU0-2521_DNA_act + 8 ATP C10H12N5O13P3 + 3 CTP C9H12N3O14P3 + 3 GTP C10H12N5O14P3 + 2 UTP C9H11N2O15P3 -> RpoD_mono_inact + 15 Diphosphate + transcr_ini_TU0-2521_cplx. tscr_ini_TU0-2521, no gene assigned.
- b0805_mRNA -> b0805_mRNA_1. b0805_mRNA_CONV, no gene assigned.
- GreA_mono + GreB_mono + Mfd_mono + NusA_mono + NusG_mono + RpoZ_mono + transcr_ini_TU0-2562_cplx <-> transcr_elo_TU0-2562_cplx. tscr_elo_TU0-2562_ini, no gene assigned.
- 114 ATP C10H12N5O13P3 + 95 CTP C9H12N3O14P3 + 113 GTP C10H12N5O14P3 + transcr_elo_TU0-2562_cplx + 88 UTP C9H11N2O15P3 -> GreA_mono_inact + GreB_mono_inact + Mfd_mono_inact + NusA_mono_inact + NusG_mono_inact + RpoZ_mono_inact + TU0-2562_DNA_neu + b3005_v1_mRNA + hRNAP_inact + 410 Diphosphate. tscr_elo_term_TU0-2562, no gene assigned.
- TU0-2562_DNA_neu -> TU0-2562_DNA_act. TU0-2562_DNA_act_bind, no gene assigned.
- RNAP_70 + TU0-2562_DNA_act + 5 ATP C10H12N5O13P3 + 3 CTP C9H12N3O14P3 + 3 GTP C10H12N5O14P3 + 5 UTP C9H11N2O15P3 -> RpoD_mono_inact + 15 Diphosphate + transcr_ini_TU0-2562_cplx. tscr_ini_TU0-2562, no gene assigned.
- b3005_v1_mRNA -> b3005_mRNA_1. b3005_v1_mRNA_CONV, no gene assigned.
- b3005_mRNA_1 + fmet_tRNA_met + H2O + rib_30_ini + rib_50 -> IF1_inact + IF2-GDP + IF3_inact + H+ + Phosphate + rib_ini_b3005_1. tl_ini_b3005_1_rib, no gene assigned.
- b3005_mRNA_1 + 4 fmet_tRNA_met + 4 H2O + 4 rib_30_ini + 4 rib_50 -> 4 IF1_inact + 4 IF2-GDP + 4 IF3_inact + 4 H+ + 4 Phosphate + rib_ini_b3005_4. tl_ini_b3005_4_rib, no gene assigned.
- b3005_mRNA_1 + 8 fmet_tRNA_met + 8 H2O + 8 rib_30_ini + 8 rib_50 -> 8 IF1_inact + 8 IF2-GDP + 8 IF3_inact + 8 H+ + 8 Phosphate + rib_ini_b3005_8. tl_ini_b3005_8_rib, no gene assigned.
- GreA_mono + GreB_mono + Mfd_mono + NusA_mono + NusG_mono + RpoZ_mono + transcr_ini_TU0-2581_cplx <-> transcr_elo_TU0-2581_cplx. tscr_elo_TU0-2581_ini, no gene assigned.
- 579 ATP C10H12N5O13P3 + 548 CTP C9H12N3O14P3 + 542 GTP C10H12N5O14P3 + transcr_elo_TU0-2581_cplx + 505 UTP C9H11N2O15P3 -> GreA_mono_inact + GreB_mono_inact + Mfd_mono_inact + NusA_mono_inact + NusG_mono_inact + RpoZ_mono_inact + TU0-2581_DNA_neu + b1102_mRNA + hRNAP_inact + 2174 Diphosphate. tscr_elo_term_TU0-2581, no gene assigned.
- TU0-2581_DNA_neu -> TU0-2581_DNA_act. TU0-2581_DNA_act_bind, no gene assigned.
- RNAP_70 + TU0-2581_DNA_act + 6 ATP C10H12N5O13P3 + 4 CTP C9H12N3O14P3 + GTP C10H12N5O14P3 + 5 UTP C9H11N2O15P3 -> RpoD_mono_inact + 15 Diphosphate + transcr_ini_TU0-2581_cplx. tscr_ini_TU0-2581, no gene assigned.
- b1102_mRNA -> b1102_mRNA_1. b1102_mRNA_CONV, no gene assigned.
- b1102_mRNA_1 + fmet_tRNA_met + H2O + rib_30_ini + rib_50 -> IF1_inact + IF2-GDP + IF3_inact + H+ + Phosphate + rib_ini_b1102_1. tl_ini_b1102_1_rib, no gene assigned.
- b1102_mRNA_1 + 21 fmet_tRNA_met + 21 H2O + 21 rib_30_ini + 21 rib_50 -> 21 IF1_inact + 21 IF2-GDP + 21 IF3_inact + 21 H+ + 21 Phosphate + rib_ini_b1102_21. tl_ini_b1102_21_rib, no gene assigned.
- b1102_mRNA_1 + 42 fmet_tRNA_met + 42 H2O + 42 rib_30_ini + 42 rib_50 -> 42 IF1_inact + 42 IF2-GDP + 42 IF3_inact + 42 H+ + 42 Phosphate + rib_ini_b1102_42. tl_ini_b1102_42_rib, no gene assigned.
- GreA_mono + GreB_mono + Mfd_mono + NusA_mono + NusG_mono + Rho_hexa + RpoZ_mono + transcr_ini_TU0-2649_cplx <-> transcr_elo_TU0-2649_cplx. tscr_elo_TU0-2649_ini_rho_dep, no gene assigned.
- 274 ATP C10H12N5O13P3 + 325 CTP C9H12N3O14P3 + 348 GTP C10H12N5O14P3 + 3 H2O + transcr_elo_TU0-2649_cplx + 429 UTP C9H11N2O15P3 -> GreA_mono_inact + GreB_mono_inact + Mfd_mono_inact + NusA_mono_inact + NusG_mono_inact + Rho_hexa_inact + RpoZ_mono_inact + TU0-2649_DNA_neu + 3 ADP C10H12N5O10P2 + b1469_v1_mRNA + 3 H+ + hRNAP_inact + 3 Phosphate + 1373 Diphosphate. tscr_elo_term_TU0-2649_rho_dep, no gene assigned.
- TU0-2649_DNA_neu -> TU0-2649_DNA_act. TU0-2649_DNA_act_bind, no gene assigned.
- RNAP_70 + TU0-2649_DNA_act + 6 ATP C10H12N5O13P3 + 3 CTP C9H12N3O14P3 + 4 GTP C10H12N5O14P3 + 3 UTP C9H11N2O15P3 -> RpoD_mono_inact + 15 Diphosphate + transcr_ini_TU0-2649_cplx. tscr_ini_TU0-2649, no gene assigned.
- b1469_v1_mRNA -> b1469_mRNA_1. b1469_v1_mRNA_CONV, no gene assigned.
- GreA_mono + GreB_mono + Mfd_mono + NusA_mono + NusG_mono + Rho_hexa + RpoZ_mono + transcr_ini_TU0-2661_cplx <-> transcr_elo_TU0-2661_cplx. tscr_elo_TU0-2661_ini_rho_dep, no gene assigned.
- 274 ATP C10H12N5O13P3 + 325 CTP C9H12N3O14P3 + 348 GTP C10H12N5O14P3 + 3 H2O + transcr_elo_TU0-2661_cplx + 429 UTP C9H11N2O15P3 -> GreA_mono_inact + GreB_mono_inact + Mfd_mono_inact + NusA_mono_inact + NusG_mono_inact + Rho_hexa_inact + RpoZ_mono_inact + TU0-2661_DNA_neu + 3 ADP C10H12N5O10P2 + b1469_mRNA + 3 H+ + hRNAP_inact + 3 Phosphate + 1373 Diphosphate. tscr_elo_term_TU0-2661_rho_dep, no gene assigned.
- TU0-2661_DNA_neu -> TU0-2661_DNA_act. TU0-2661_DNA_act_bind, no gene assigned.
- RNAP_70 + TU0-2661_DNA_act + 6 ATP C10H12N5O13P3 + 3 CTP C9H12N3O14P3 + 4 GTP C10H12N5O14P3 + 3 UTP C9H11N2O15P3 -> RpoD_mono_inact + 15 Diphosphate + transcr_ini_TU0-2661_cplx. tscr_ini_TU0-2661, no gene assigned.
- b1469_mRNA -> b1469_mRNA_1. b1469_mRNA_CONV, no gene assigned.
- GreA_mono + GreB_mono + Mfd_mono + NusA_mono + NusG_mono + Rho_hexa + RpoZ_mono + transcr_ini_TU0-2741_cplx <-> transcr_elo_TU0-2741_cplx. tscr_elo_TU0-2741_ini_rho_dep, no gene assigned.
- 429 ATP C10H12N5O13P3 + 444 CTP C9H12N3O14P3 + 477 GTP C10H12N5O14P3 + 3 H2O + transcr_elo_TU0-2741_cplx + 410 UTP C9H11N2O15P3 -> GreA_mono_inact + GreB_mono_inact + Mfd_mono_inact + NusA_mono_inact + NusG_mono_inact + Rho_hexa_inact + RpoZ_mono_inact + TU0-2741_DNA_neu + TU0-2741_mRNA + 3 ADP C10H12N5O10P2 + 3 H+ + hRNAP_inact + 3 Phosphate + 1757 Diphosphate. tscr_elo_term_TU0-2741_rho_dep, no gene assigned.
- TU0-2741_DNA_neu -> TU0-2741_DNA_act. TU0-2741_DNA_act_bind, no gene assigned.
- RNAP_70 + TU0-2741_DNA_act + 6 ATP C10H12N5O13P3 + 3 CTP C9H12N3O14P3 + 2 GTP C10H12N5O14P3 + 5 UTP C9H11N2O15P3 -> RpoD_mono_inact + 15 Diphosphate + transcr_ini_TU0-2741_cplx. tscr_ini_TU0-2741, no gene assigned.
- RNase_III_dim + TU0-2741_mRNA <-> TU0-2741_mRNA_cleav_cplx. TU0-2741_cleavage_cplx, no gene assigned.
- TU0-2741_mRNA_cleav_cplx + 4 H2O -> RNase_III_dim_inact + b2435_mRNA + b2436_v1_mRNA + GMP C10H12N5O8P + 4 H+ + 2 UMP C9H11N2O9P. TU0-2741_cleavage, no gene assigned.
- b2435_mRNA -> b2435_mRNA_1. b2435_mRNA_CONV, no gene assigned.
- b2435_mRNA_1 + 17 fmet_tRNA_met + 17 H2O + 17 rib_30_ini + 17 rib_50 -> 17 IF1_inact + 17 IF2-GDP + 17 IF3_inact + 17 H+ + 17 Phosphate + rib_ini_b2435_17. tl_ini_b2435_17_rib, no gene assigned.
- b2435_mRNA_1 + fmet_tRNA_met + H2O + rib_30_ini + rib_50 -> IF1_inact + IF2-GDP + IF3_inact + H+ + Phosphate + rib_ini_b2435_1. tl_ini_b2435_1_rib, no gene assigned.
- b2435_mRNA_1 + 8 fmet_tRNA_met + 8 H2O + 8 rib_30_ini + 8 rib_50 -> 8 IF1_inact + 8 IF2-GDP + 8 IF3_inact + 8 H+ + 8 Phosphate + rib_ini_b2435_8. tl_ini_b2435_8_rib, no gene assigned.
- b2436_v1_mRNA -> b2436_mRNA_1. b2436_v1_mRNA_CONV, no gene assigned.
- b2436_mRNA_1 + 17 fmet_tRNA_met + 17 H2O + 17 rib_30_ini + 17 rib_50 -> 17 IF1_inact + 17 IF2-GDP + 17 IF3_inact + 17 H+ + 17 Phosphate + rib_ini_b2436_17. tl_ini_b2436_17_rib, no gene assigned.
- b2436_mRNA_1 + fmet_tRNA_met + H2O + rib_30_ini + rib_50 -> IF1_inact + IF2-GDP + IF3_inact + H+ + Phosphate + rib_ini_b2436_1. tl_ini_b2436_1_rib, no gene assigned.
- b2436_mRNA_1 + 8 fmet_tRNA_met + 8 H2O + 8 rib_30_ini + 8 rib_50 -> 8 IF1_inact + 8 IF2-GDP + 8 IF3_inact + 8 H+ + 8 Phosphate + rib_ini_b2436_8. tl_ini_b2436_8_rib, no gene assigned.
- GreA_mono + GreB_mono + Mfd_mono + NusA_mono + NusG_mono + Rho_hexa + RpoZ_mono + transcr_ini_TU0-2742_cplx <-> transcr_elo_TU0-2742_cplx. tscr_elo_TU0-2742_ini_rho_dep, no gene assigned.
- 186 ATP C10H12N5O13P3 + 225 CTP C9H12N3O14P3 + 258 GTP C10H12N5O14P3 + 3 H2O + transcr_elo_TU0-2742_cplx + 218 UTP C9H11N2O15P3 -> GreA_mono_inact + GreB_mono_inact + Mfd_mono_inact + NusA_mono_inact + NusG_mono_inact + Rho_hexa_inact + RpoZ_mono_inact + TU0-2742_DNA_neu + 3 ADP C10H12N5O10P2 + b2436_mRNA + 3 H+ + hRNAP_inact + 3 Phosphate + 884 Diphosphate. tscr_elo_term_TU0-2742_rho_dep, no gene assigned.
- TU0-2742_DNA_neu -> TU0-2742_DNA_act. TU0-2742_DNA_act_bind, no gene assigned.
- RNAP_70 + TU0-2742_DNA_act + 6 ATP C10H12N5O13P3 + 6 CTP C9H12N3O14P3 + 3 GTP C10H12N5O14P3 + UTP C9H11N2O15P3 -> RpoD_mono_inact + 15 Diphosphate + transcr_ini_TU0-2742_cplx. tscr_ini_TU0-2742, no gene assigned.
- b2436_mRNA -> b2436_mRNA_1. b2436_mRNA_CONV, no gene assigned.
- GreA_mono + GreB_mono + Mfd_mono + NusA_mono + NusG_mono + Rho_hexa + RpoZ_mono + transcr_ini_TU0-3102_cplx <-> transcr_elo_TU0-3102_cplx. tscr_elo_TU0-3102_ini_rho_dep, no gene assigned.
- 85 ATP C10H12N5O13P3 + 78 CTP C9H12N3O14P3 + 86 GTP C10H12N5O14P3 + 3 H2O + transcr_elo_TU0-3102_cplx + 68 UTP C9H11N2O15P3 -> GreA_mono_inact + GreB_mono_inact + Mfd_mono_inact + NusA_mono_inact + NusG_mono_inact + Rho_hexa_inact + RpoZ_mono_inact + TU0-3102_DNA_neu + 3 ADP C10H12N5O10P2 + b3781_v1_mRNA + 3 H+ + hRNAP_inact + 3 Phosphate + 314 Diphosphate. tscr_elo_term_TU0-3102_rho_dep, no gene assigned.
- TU0-3102_DNA_neu -> TU0-3102_DNA_act. TU0-3102_DNA_act_bind, no gene assigned.
- RNAP_70 + TU0-3102_DNA_act + 8 ATP C10H12N5O13P3 + CTP C9H12N3O14P3 + 3 GTP C10H12N5O14P3 + 4 UTP C9H11N2O15P3 -> RpoD_mono_inact + 15 Diphosphate + transcr_ini_TU0-3102_cplx. tscr_ini_TU0-3102, no gene assigned.
- b3781_v1_mRNA -> b3781_mRNA_1. b3781_v1_mRNA_CONV, no gene assigned.
- b3781_mRNA_1 + fmet_tRNA_met + H2O + rib_30_ini + rib_50 -> IF1_inact + IF2-GDP + IF3_inact + H+ + Phosphate + rib_ini_b3781_1. tl_ini_b3781_1_rib, no gene assigned.
- b3781_mRNA_1 + 3 fmet_tRNA_met + 3 H2O + 3 rib_30_ini + 3 rib_50 -> 3 IF1_inact + 3 IF2-GDP + 3 IF3_inact + 3 H+ + 3 Phosphate + rib_ini_b3781_3. tl_ini_b3781_3_rib, no gene assigned.
- b3781_mRNA_1 + 6 fmet_tRNA_met + 6 H2O + 6 rib_30_ini + 6 rib_50 -> 6 IF1_inact + 6 IF2-GDP + 6 IF3_inact + 6 H+ + 6 Phosphate + rib_ini_b3781_6. tl_ini_b3781_6_rib, no gene assigned.
- GreA_mono + GreB_mono + Mfd_mono + NusA_mono + NusG_mono + Rho_hexa + RpoZ_mono + transcr_ini_TU0-3103_cplx <-> transcr_elo_TU0-3103_cplx. tscr_elo_TU0-3103_ini_rho_dep, no gene assigned.
- 85 ATP C10H12N5O13P3 + 78 CTP C9H12N3O14P3 + 86 GTP C10H12N5O14P3 + 3 H2O + transcr_elo_TU0-3103_cplx + 68 UTP C9H11N2O15P3 -> GreA_mono_inact + GreB_mono_inact + Mfd_mono_inact + NusA_mono_inact + NusG_mono_inact + Rho_hexa_inact + RpoZ_mono_inact + TU0-3103_DNA_neu + 3 ADP C10H12N5O10P2 + b3781_mRNA + 3 H+ + hRNAP_inact + 3 Phosphate + 314 Diphosphate. tscr_elo_term_TU0-3103_rho_dep, no gene assigned.
- TU0-3103_DNA_neu -> TU0-3103_DNA_act. TU0-3103_DNA_act_bind, no gene assigned.
- RNAP_70 + TU0-3103_DNA_act + 8 ATP C10H12N5O13P3 + CTP C9H12N3O14P3 + 3 GTP C10H12N5O14P3 + 4 UTP C9H11N2O15P3 -> RpoD_mono_inact + 15 Diphosphate + transcr_ini_TU0-3103_cplx. tscr_ini_TU0-3103, no gene assigned.
- b3781_mRNA -> b3781_mRNA_1. b3781_mRNA_CONV, no gene assigned.
- GreA_mono + GreB_mono + Mfd_mono + NusA_mono + NusG_mono + Rho_hexa + RpoZ_mono + transcr_ini_TU0-3104_cplx <-> transcr_elo_TU0-3104_cplx. tscr_elo_TU0-3104_ini_rho_dep, no gene assigned.
- 106 ATP C10H12N5O13P3 + 91 CTP C9H12N3O14P3 + 112 GTP C10H12N5O14P3 + 3 H2O + transcr_elo_TU0-3104_cplx + 98 UTP C9H11N2O15P3 -> GreA_mono_inact + GreB_mono_inact + Mfd_mono_inact + NusA_mono_inact + NusG_mono_inact + Rho_hexa_inact + RpoZ_mono_inact + TU0-3104_DNA_neu + 3 ADP C10H12N5O10P2 + b2582_mRNA + 3 H+ + hRNAP_inact + 3 Phosphate + 404 Diphosphate. tscr_elo_term_TU0-3104_rho_dep, no gene assigned.
- TU0-3104_DNA_neu -> TU0-3104_DNA_act. TU0-3104_DNA_act_bind, no gene assigned.
- RNAP_70 + TU0-3104_DNA_act + 5 ATP C10H12N5O13P3 + 2 CTP C9H12N3O14P3 + 3 GTP C10H12N5O14P3 + 6 UTP C9H11N2O15P3 -> RpoD_mono_inact + 15 Diphosphate + transcr_ini_TU0-3104_cplx. tscr_ini_TU0-3104, no gene assigned.
- b2582_mRNA -> b2582_mRNA_1. b2582_mRNA_CONV, no gene assigned.
- GreA_mono + GreB_mono + Mfd_mono + NusA_mono + NusG_mono + Rho_hexa + RpoZ_mono + transcr_ini_TU0-3122_cplx <-> transcr_elo_TU0-3122_cplx. tscr_elo_TU0-3122_ini_rho_dep, no gene assigned.
- 536 ATP C10H12N5O13P3 + 643 CTP C9H12N3O14P3 + 811 GTP C10H12N5O14P3 + 3 H2O + transcr_elo_TU0-3122_cplx + 502 UTP C9H11N2O15P3 -> GreA_mono_inact + GreB_mono_inact + Mfd_mono_inact + NusA_mono_inact + NusG_mono_inact + Rho_hexa_inact + RpoZ_mono_inact + TU0-3122_DNA_neu + 3 ADP C10H12N5O10P2 + b0484_mRNA + 3 H+ + hRNAP_inact + 3 Phosphate + 2489 Diphosphate. tscr_elo_term_TU0-3122_rho_dep, no gene assigned.
- TU0-3122_DNA_neu -> TU0-3122_DNA_act. TU0-3122_DNA_act_bind, no gene assigned.
- RNAP_70 + TU0-3122_DNA_act + 6 ATP C10H12N5O13P3 + 4 CTP C9H12N3O14P3 + 2 GTP C10H12N5O14P3 + 4 UTP C9H11N2O15P3 -> RpoD_mono_inact + 15 Diphosphate + transcr_ini_TU0-3122_cplx. tscr_ini_TU0-3122, no gene assigned.
- b0484_mRNA -> b0484_mRNA_1. b0484_mRNA_CONV, no gene assigned.
- b0484_mRNA_1 + fmet_tRNA_met + H2O + rib_30_ini + rib_50 -> IF1_inact + IF2-GDP + IF3_inact + H+ + Phosphate + rib_ini_b0484_1. tl_ini_b0484_1_rib, no gene assigned.
- b0484_mRNA_1 + 24 fmet_tRNA_met + 24 H2O + 24 rib_30_ini + 24 rib_50 -> 24 IF1_inact + 24 IF2-GDP + 24 IF3_inact + 24 H+ + 24 Phosphate + rib_ini_b0484_24. tl_ini_b0484_24_rib, no gene assigned.
- b0484_mRNA_1 + 49 fmet_tRNA_met + 49 H2O + 49 rib_30_ini + 49 rib_50 -> 49 IF1_inact + 49 IF2-GDP + 49 IF3_inact + 49 H+ + 49 Phosphate + rib_ini_b0484_49. tl_ini_b0484_49_rib, no gene assigned.
- GreA_mono + GreB_mono + Mfd_mono + NusA_mono + NusG_mono + Rho_hexa + RpoZ_mono + transcr_ini_TU0-3123_cplx <-> transcr_elo_TU0-3123_cplx. tscr_elo_TU0-3123_ini_rho_dep, no gene assigned.
- 447 ATP C10H12N5O13P3 + 547 CTP C9H12N3O14P3 + 634 GTP C10H12N5O14P3 + 3 H2O + transcr_elo_TU0-3123_cplx + 587 UTP C9H11N2O15P3 -> GreA_mono_inact + GreB_mono_inact + Mfd_mono_inact + NusA_mono_inact + NusG_mono_inact + Rho_hexa_inact + RpoZ_mono_inact + TU0-3123_DNA_neu + TU0-3123_mRNA + 3 ADP C10H12N5O10P2 + 3 H+ + hRNAP_inact + 3 Phosphate + 2212 Diphosphate. tscr_elo_term_TU0-3123_rho_dep, no gene assigned.
- TU0-3123_DNA_neu -> TU0-3123_DNA_act. TU0-3123_DNA_act_bind, no gene assigned.
- RNAP_70 + TU0-3123_DNA_act + 7 ATP C10H12N5O13P3 + 2 CTP C9H12N3O14P3 + 3 GTP C10H12N5O14P3 + 4 UTP C9H11N2O15P3 -> RpoD_mono_inact + 15 Diphosphate + transcr_ini_TU0-3123_cplx. tscr_ini_TU0-3123, no gene assigned.
- RNase_III_dim + TU0-3123_mRNA <-> TU0-3123_mRNA_cleav_cplx. TU0-3123_cleavage_cplx, no gene assigned.
- TU0-3123_mRNA_cleav_cplx + 3 H2O -> RNase_III_dim_inact + b0485_mRNA + b0486_mRNA + CMP C9H12N3O8P + 3 H+ + UMP C9H11N2O9P. TU0-3123_cleavage, no gene assigned.
- b0485_mRNA -> b0485_mRNA_1. b0485_mRNA_CONV, no gene assigned.
- b0485_mRNA_1 + 18 fmet_tRNA_met + 18 H2O + 18 rib_30_ini + 18 rib_50 -> 18 IF1_inact + 18 IF2-GDP + 18 IF3_inact + 18 H+ + 18 Phosphate + rib_ini_b0485_18. tl_ini_b0485_18_rib, no gene assigned.
- b0485_mRNA_1 + fmet_tRNA_met + H2O + rib_30_ini + rib_50 -> IF1_inact + IF2-GDP + IF3_inact + H+ + Phosphate + rib_ini_b0485_1. tl_ini_b0485_1_rib, no gene assigned.
- b0485_mRNA_1 + 9 fmet_tRNA_met + 9 H2O + 9 rib_30_ini + 9 rib_50 -> 9 IF1_inact + 9 IF2-GDP + 9 IF3_inact + 9 H+ + 9 Phosphate + rib_ini_b0485_9. tl_ini_b0485_9_rib, no gene assigned.
- b0486_mRNA -> b0486_mRNA_1. b0486_mRNA_CONV, no gene assigned.
- b0486_mRNA_1 + 12 fmet_tRNA_met + 12 H2O + 12 rib_30_ini + 12 rib_50 -> 12 IF1_inact + 12 IF2-GDP + 12 IF3_inact + 12 H+ + 12 Phosphate + rib_ini_b0486_12. tl_ini_b0486_12_rib, no gene assigned.
- b0486_mRNA_1 + fmet_tRNA_met + H2O + rib_30_ini + rib_50 -> IF1_inact + IF2-GDP + IF3_inact + H+ + Phosphate + rib_ini_b0486_1. tl_ini_b0486_1_rib, no gene assigned.
- b0486_mRNA_1 + 25 fmet_tRNA_met + 25 H2O + 25 rib_30_ini + 25 rib_50 -> 25 IF1_inact + 25 IF2-GDP + 25 IF3_inact + 25 H+ + 25 Phosphate + rib_ini_b0486_25. tl_ini_b0486_25_rib, no gene assigned.
- GreA_mono + GreB_mono + Mfd_mono + NusA_mono + NusG_mono + Rho_hexa + RpoZ_mono + transcr_ini_TU0-3124_cplx <-> transcr_elo_TU0-3124_cplx. tscr_elo_TU0-3124_ini_rho_dep, no gene assigned.
- 356 ATP C10H12N5O13P3 + 373 CTP C9H12N3O14P3 + 468 GTP C10H12N5O14P3 + 3 H2O + transcr_elo_TU0-3124_cplx + 341 UTP C9H11N2O15P3 -> GreA_mono_inact + GreB_mono_inact + Mfd_mono_inact + NusA_mono_inact + NusG_mono_inact + Rho_hexa_inact + RpoZ_mono_inact + TU0-3124_DNA_neu + 3 ADP C10H12N5O10P2 + b0123_mRNA + 3 H+ + hRNAP_inact + 3 Phosphate + 1535 Diphosphate. tscr_elo_term_TU0-3124_rho_dep, no gene assigned.
- TU0-3124_DNA_neu -> TU0-3124_DNA_act. TU0-3124_DNA_act_bind, no gene assigned.
- RNAP_70 + TU0-3124_DNA_act + 4 ATP C10H12N5O13P3 + 3 CTP C9H12N3O14P3 + 4 GTP C10H12N5O14P3 + 5 UTP C9H11N2O15P3 -> RpoD_mono_inact + 15 Diphosphate + transcr_ini_TU0-3124_cplx. tscr_ini_TU0-3124, no gene assigned.
- b0123_mRNA -> b0123_mRNA_1. b0123_mRNA_CONV, no gene assigned.
- b0123_mRNA_1 + 15 fmet_tRNA_met + 15 H2O + 15 rib_30_ini + 15 rib_50 -> 15 IF1_inact + 15 IF2-GDP + 15 IF3_inact + 15 H+ + 15 Phosphate + rib_ini_b0123_15. tl_ini_b0123_15_rib, no gene assigned.
- b0123_mRNA_1 + fmet_tRNA_met + H2O + rib_30_ini + rib_50 -> IF1_inact + IF2-GDP + IF3_inact + H+ + Phosphate + rib_ini_b0123_1. tl_ini_b0123_1_rib, no gene assigned.
- b0123_mRNA_1 + 30 fmet_tRNA_met + 30 H2O + 30 rib_30_ini + 30 rib_50 -> 30 IF1_inact + 30 IF2-GDP + 30 IF3_inact + 30 H+ + 30 Phosphate + rib_ini_b0123_30. tl_ini_b0123_30_rib, no gene assigned.
- GreA_mono + GreB_mono + Mfd_mono + NusA_mono + NusG_mono + Rho_hexa + RpoZ_mono + transcr_ini_TU0-3145_cplx <-> transcr_elo_TU0-3145_cplx. tscr_elo_TU0-3145_ini_rho_dep, no gene assigned.
- 547 ATP C10H12N5O13P3 + 588 CTP C9H12N3O14P3 + 599 GTP C10H12N5O14P3 + 3 H2O + transcr_elo_TU0-3145_cplx + 512 UTP C9H11N2O15P3 -> GreA_mono_inact + GreB_mono_inact + Mfd_mono_inact + NusA_mono_inact + NusG_mono_inact + Rho_hexa_inact + RpoZ_mono_inact + TU0-3145_DNA_neu + 3 ADP C10H12N5O10P2 + b2866_mRNA + 3 H+ + hRNAP_inact + 3 Phosphate + 2243 Diphosphate. tscr_elo_term_TU0-3145_rho_dep, no gene assigned.
- TU0-3145_DNA_neu -> TU0-3145_DNA_act. TU0-3145_DNA_act_bind, no gene assigned.
- RNAP_70 + TU0-3145_DNA_act + 3 ATP C10H12N5O13P3 + 5 CTP C9H12N3O14P3 + 5 GTP C10H12N5O14P3 + 3 UTP C9H11N2O15P3 -> RpoD_mono_inact + 15 Diphosphate + transcr_ini_TU0-3145_cplx. tscr_ini_TU0-3145, no gene assigned.
- b2866_mRNA -> b2866_mRNA_1. b2866_mRNA_CONV, no gene assigned.
- GreA_mono + GreB_mono + Mfd_mono + NusA_mono + NusG_mono + Rho_hexa + RpoZ_mono + transcr_ini_TU0-3162_cplx <-> transcr_elo_TU0-3162_cplx. tscr_elo_TU0-3162_ini_rho_dep, no gene assigned.
- 530 ATP C10H12N5O13P3 + 700 CTP C9H12N3O14P3 + 747 GTP C10H12N5O14P3 + 3 H2O + transcr_elo_TU0-3162_cplx + 734 UTP C9H11N2O15P3 -> GreA_mono_inact + GreB_mono_inact + Mfd_mono_inact + NusA_mono_inact + NusG_mono_inact + Rho_hexa_inact + RpoZ_mono_inact + TU0-3162_DNA_neu + TU0-3162_mRNA + 3 ADP C10H12N5O10P2 + 3 H+ + hRNAP_inact + 3 Phosphate + 2708 Diphosphate. tscr_elo_term_TU0-3162_rho_dep, no gene assigned.
- TU0-3162_DNA_neu -> TU0-3162_DNA_act. TU0-3162_DNA_act_bind, no gene assigned.
- RNAP_70 + TU0-3162_DNA_act + 5 ATP C10H12N5O13P3 + CTP C9H12N3O14P3 + 4 GTP C10H12N5O14P3 + 6 UTP C9H11N2O15P3 -> RpoD_mono_inact + 15 Diphosphate + transcr_ini_TU0-3162_cplx. tscr_ini_TU0-3162, no gene assigned.
- RNase_III_dim + TU0-3162_mRNA <-> TU0-3162_mRNA_cleav_cplx. TU0-3162_cleavage_cplx, no gene assigned.
- TU0-3162_mRNA_cleav_cplx + 16 H2O -> RNase_III_dim_inact + 5 AMP C10H12N5O7P + b0733_v3_mRNA + b0734_v3_mRNA + 3 CMP C9H12N3O8P + 5 GMP C10H12N5O8P + 16 H+ + 2 UMP C9H11N2O9P. TU0-3162_cleavage, no gene assigned.
- b0733_v3_mRNA -> b0733_mRNA_1. b0733_v3_mRNA_CONV, no gene assigned.
- b0734_v3_mRNA -> b0734_mRNA_1. b0734_v3_mRNA_CONV, no gene assigned.
- GreA_mono + GreB_mono + Mfd_mono + NusA_mono + NusG_mono + Rho_hexa + RpoZ_mono + transcr_ini_TU0-3163_cplx <-> transcr_elo_TU0-3163_cplx. tscr_elo_TU0-3163_ini_rho_dep, no gene assigned.
- 530 ATP C10H12N5O13P3 + 700 CTP C9H12N3O14P3 + 747 GTP C10H12N5O14P3 + 3 H2O + transcr_elo_TU0-3163_cplx + 734 UTP C9H11N2O15P3 -> GreA_mono_inact + GreB_mono_inact + Mfd_mono_inact + NusA_mono_inact + NusG_mono_inact + Rho_hexa_inact + RpoZ_mono_inact + TU0-3163_DNA_neu + TU0-3163_mRNA + 3 ADP C10H12N5O10P2 + 3 H+ + hRNAP_inact + 3 Phosphate + 2708 Diphosphate. tscr_elo_term_TU0-3163_rho_dep, no gene assigned.
- TU0-3163_DNA_neu -> TU0-3163_DNA_act. TU0-3163_DNA_act_bind, no gene assigned.
- RNAP_70 + TU0-3163_DNA_act + 5 ATP C10H12N5O13P3 + CTP C9H12N3O14P3 + 4 GTP C10H12N5O14P3 + 6 UTP C9H11N2O15P3 -> RpoD_mono_inact + 15 Diphosphate + transcr_ini_TU0-3163_cplx. tscr_ini_TU0-3163, no gene assigned.
- RNase_III_dim + TU0-3163_mRNA <-> TU0-3163_mRNA_cleav_cplx. TU0-3163_cleavage_cplx, no gene assigned.
- TU0-3163_mRNA_cleav_cplx + 16 H2O -> RNase_III_dim_inact + 5 AMP C10H12N5O7P + b0733_v2_mRNA + b0734_v2_mRNA + 3 CMP C9H12N3O8P + 5 GMP C10H12N5O8P + 16 H+ + 2 UMP C9H11N2O9P. TU0-3163_cleavage, no gene assigned.
- b0733_v2_mRNA -> b0733_mRNA_1. b0733_v2_mRNA_CONV, no gene assigned.
- b0734_v2_mRNA -> b0734_mRNA_1. b0734_v2_mRNA_CONV, no gene assigned.
- GreA_mono + GreB_mono + Mfd_mono + NusA_mono + NusG_mono + Rho_hexa + RpoZ_mono + transcr_ini_TU0-3202_cplx <-> transcr_elo_TU0-3202_cplx. tscr_elo_TU0-3202_ini_rho_dep, no gene assigned.
- 134 ATP C10H12N5O13P3 + 121 CTP C9H12N3O14P3 + 142 GTP C10H12N5O14P3 + 3 H2O + transcr_elo_TU0-3202_cplx + 112 UTP C9H11N2O15P3 -> GreA_mono_inact + GreB_mono_inact + Mfd_mono_inact + NusA_mono_inact + NusG_mono_inact + Rho_hexa_inact + RpoZ_mono_inact + TU0-3202_DNA_neu + 3 ADP C10H12N5O10P2 + b2895_mRNA + 3 H+ + hRNAP_inact + 3 Phosphate + 506 Diphosphate. tscr_elo_term_TU0-3202_rho_dep, no gene assigned.
- TU0-3202_DNA_neu -> TU0-3202_DNA_act. TU0-3202_DNA_act_bind, no gene assigned.
- RNAP_70 + TU0-3202_DNA_act + 4 ATP C10H12N5O13P3 + CTP C9H12N3O14P3 + 4 GTP C10H12N5O14P3 + 7 UTP C9H11N2O15P3 -> RpoD_mono_inact + 15 Diphosphate + transcr_ini_TU0-3202_cplx. tscr_ini_TU0-3202, no gene assigned.
- b2895_mRNA -> b2895_mRNA_1. b2895_mRNA_CONV, no gene assigned.
- b2895_mRNA_1 + 10 fmet_tRNA_met + 10 H2O + 10 rib_30_ini + 10 rib_50 -> 10 IF1_inact + 10 IF2-GDP + 10 IF3_inact + 10 H+ + 10 Phosphate + rib_ini_b2895_10. tl_ini_b2895_10_rib, no gene assigned.
- b2895_mRNA_1 + fmet_tRNA_met + H2O + rib_30_ini + rib_50 -> IF1_inact + IF2-GDP + IF3_inact + H+ + Phosphate + rib_ini_b2895_1. tl_ini_b2895_1_rib, no gene assigned.
- b2895_mRNA_1 + 5 fmet_tRNA_met + 5 H2O + 5 rib_30_ini + 5 rib_50 -> 5 IF1_inact + 5 IF2-GDP + 5 IF3_inact + 5 H+ + 5 Phosphate + rib_ini_b2895_5. tl_ini_b2895_5_rib, no gene assigned.
- GreA_mono + GreB_mono + Mfd_mono + NusA_mono + NusG_mono + Rho_hexa + RpoZ_mono + transcr_ini_TU0-3304_cplx <-> transcr_elo_TU0-3304_cplx. tscr_elo_TU0-3304_ini_rho_dep, no gene assigned.
- 164 ATP C10H12N5O13P3 + 115 CTP C9H12N3O14P3 + 143 GTP C10H12N5O14P3 + 3 H2O + transcr_elo_TU0-3304_cplx + 108 UTP C9H11N2O15P3 -> GreA_mono_inact + GreB_mono_inact + Mfd_mono_inact + NusA_mono_inact + NusG_mono_inact + Rho_hexa_inact + RpoZ_mono_inact + TU0-3304_DNA_neu + 3 ADP C10H12N5O10P2 + b1718_v2_mRNA + 3 H+ + hRNAP_inact + 3 Phosphate + 527 Diphosphate. tscr_elo_term_TU0-3304_rho_dep, no gene assigned.
- TU0-3304_DNA_neu -> TU0-3304_DNA_act. TU0-3304_DNA_act_bind, no gene assigned.
- RNAP_70 + TU0-3304_DNA_act + 8 ATP C10H12N5O13P3 + 2 CTP C9H12N3O14P3 + 4 GTP C10H12N5O14P3 + 2 UTP C9H11N2O15P3 -> RpoD_mono_inact + 15 Diphosphate + transcr_ini_TU0-3304_cplx. tscr_ini_TU0-3304, no gene assigned.
- b1718_v2_mRNA -> b1718_mRNA_1. b1718_v2_mRNA_CONV, no gene assigned.
- b1718_mRNA_1 + 10 fmet_tRNA_met + 10 H2O + 10 rib_30_ini + 10 rib_50 -> 10 IF1_inact + 10 IF2-GDP + 10 IF3_inact + 10 H+ + 10 Phosphate + rib_ini_b1718_10. tl_ini_b1718_10_rib, no gene assigned.
- b1718_mRNA_1 + fmet_tRNA_met + H2O + rib_30_ini + rib_50 -> IF1_inact + IF2-GDP + IF3_inact + H+ + Phosphate + rib_ini_b1718_1. tl_ini_b1718_1_rib, no gene assigned.
- b1718_mRNA_1 + 5 fmet_tRNA_met + 5 H2O + 5 rib_30_ini + 5 rib_50 -> 5 IF1_inact + 5 IF2-GDP + 5 IF3_inact + 5 H+ + 5 Phosphate + rib_ini_b1718_5. tl_ini_b1718_5_rib, no gene assigned.
- GreA_mono + GreB_mono + Mfd_mono + NusA_mono + NusG_mono + Rho_hexa + RpoZ_mono + transcr_ini_TU0-3305_cplx <-> transcr_elo_TU0-3305_cplx. tscr_elo_TU0-3305_ini_rho_dep, no gene assigned.
- 164 ATP C10H12N5O13P3 + 115 CTP C9H12N3O14P3 + 143 GTP C10H12N5O14P3 + 3 H2O + transcr_elo_TU0-3305_cplx + 108 UTP C9H11N2O15P3 -> GreA_mono_inact + GreB_mono_inact + Mfd_mono_inact + NusA_mono_inact + NusG_mono_inact + Rho_hexa_inact + RpoZ_mono_inact + TU0-3305_DNA_neu + 3 ADP C10H12N5O10P2 + b1718_v1_mRNA + 3 H+ + hRNAP_inact + 3 Phosphate + 527 Diphosphate. tscr_elo_term_TU0-3305_rho_dep, no gene assigned.
- TU0-3305_DNA_neu -> TU0-3305_DNA_act. TU0-3305_DNA_act_bind, no gene assigned.
- RNAP_70 + TU0-3305_DNA_act + 8 ATP C10H12N5O13P3 + 2 CTP C9H12N3O14P3 + 4 GTP C10H12N5O14P3 + 2 UTP C9H11N2O15P3 -> RpoD_mono_inact + 15 Diphosphate + transcr_ini_TU0-3305_cplx. tscr_ini_TU0-3305, no gene assigned.
- b1718_v1_mRNA -> b1718_mRNA_1. b1718_v1_mRNA_CONV, no gene assigned.
- GreA_mono + GreB_mono + Mfd_mono + NusA_mono + NusG_mono + Rho_hexa + RpoZ_mono + transcr_ini_TU0-3341_cplx <-> transcr_elo_TU0-3341_cplx. tscr_elo_TU0-3341_ini_rho_dep, no gene assigned.
- 325 ATP C10H12N5O13P3 + 360 CTP C9H12N3O14P3 + 408 GTP C10H12N5O14P3 + 3 H2O + transcr_elo_TU0-3341_cplx + 301 UTP C9H11N2O15P3 -> GreA_mono_inact + GreB_mono_inact + Mfd_mono_inact + NusA_mono_inact + NusG_mono_inact + Rho_hexa_inact + RpoZ_mono_inact + TU0-3341_DNA_neu + 3 ADP C10H12N5O10P2 + b3073_mRNA + 3 H+ + hRNAP_inact + 3 Phosphate + 1391 Diphosphate. tscr_elo_term_TU0-3341_rho_dep, no gene assigned.
- TU0-3341_DNA_neu -> TU0-3341_DNA_act. TU0-3341_DNA_act_bind, no gene assigned.
- RNAP_70 + TU0-3341_DNA_act + 3 ATP C10H12N5O13P3 + 5 CTP C9H12N3O14P3 + 5 GTP C10H12N5O14P3 + 3 UTP C9H11N2O15P3 -> RpoD_mono_inact + 15 Diphosphate + transcr_ini_TU0-3341_cplx. tscr_ini_TU0-3341, no gene assigned.
- b3073_mRNA -> b3073_mRNA_1. b3073_mRNA_CONV, no gene assigned.
- b3073_mRNA_1 + 13 fmet_tRNA_met + 13 H2O + 13 rib_30_ini + 13 rib_50 -> 13 IF1_inact + 13 IF2-GDP + 13 IF3_inact + 13 H+ + 13 Phosphate + rib_ini_b3073_13. tl_ini_b3073_13_rib, no gene assigned.
- b3073_mRNA_1 + fmet_tRNA_met + H2O + rib_30_ini + rib_50 -> IF1_inact + IF2-GDP + IF3_inact + H+ + Phosphate + rib_ini_b3073_1. tl_ini_b3073_1_rib, no gene assigned.
- b3073_mRNA_1 + 27 fmet_tRNA_met + 27 H2O + 27 rib_30_ini + 27 rib_50 -> 27 IF1_inact + 27 IF2-GDP + 27 IF3_inact + 27 H+ + 27 Phosphate + rib_ini_b3073_27. tl_ini_b3073_27_rib, no gene assigned.
- GreA_mono + GreB_mono + Mfd_mono + NusA_mono + NusG_mono + Rho_hexa + RpoZ_mono + transcr_ini_TU0-3382_cplx <-> transcr_elo_TU0-3382_cplx. tscr_elo_TU0-3382_ini_rho_dep, no gene assigned.
- 203 ATP C10H12N5O13P3 + 159 CTP C9H12N3O14P3 + 218 GTP C10H12N5O14P3 + 3 H2O + transcr_elo_TU0-3382_cplx + 160 UTP C9H11N2O15P3 -> GreA_mono_inact + GreB_mono_inact + Mfd_mono_inact + NusA_mono_inact + NusG_mono_inact + Rho_hexa_inact + RpoZ_mono_inact + TU0-3382_DNA_neu + 3 ADP C10H12N5O10P2 + b0755_mRNA + 3 H+ + hRNAP_inact + 3 Phosphate + 737 Diphosphate. tscr_elo_term_TU0-3382_rho_dep, no gene assigned.
- TU0-3382_DNA_neu -> TU0-3382_DNA_act. TU0-3382_DNA_act_bind, no gene assigned.
- RNAP_70 + TU0-3382_DNA_act + 5 ATP C10H12N5O13P3 + 3 CTP C9H12N3O14P3 + 4 GTP C10H12N5O14P3 + 4 UTP C9H11N2O15P3 -> RpoD_mono_inact + 15 Diphosphate + transcr_ini_TU0-3382_cplx. tscr_ini_TU0-3382, no gene assigned.
- b0755_mRNA -> b0755_mRNA_1. b0755_mRNA_CONV, no gene assigned.